Leptolyngbya_sp.O-77 (paromita98/RECONSTRUCTION-OF-GENOME-SCALE-METABOLIC-MODEL), a genome-scale metabolic model of an organism or community that the file does not name: subsystems with one or two reactions (part 3 of 5)

muropeptide degradation
- H2O + Cys-Gly -> Glycine + L-Cysteine in the cytosol. L-cysteinylglycine dipeptidase (EC 3.4.11.1, 3.4.1.1), encoded by NZ_AP017367_1_3427561_3429012.

PWY3
- H2O + Cys-Gly -> Glycine + L-Cysteine in the cytosol. L-cysteinylglycine dipeptidase (EC 3.4.11.1, 3.4.1.1), encoded by NZ_AP017367_1_3427561_3429012.
- H2O + R-S-Cysteinylglycine <-> H+ + Glycine + R-S-Alanine in the cytosol. rxn12003 (EC 3.4.11.1, 3.4.1.1), encoded by NZ_AP017367_1_3427561_3429012.

PWY-8359
- Sulfite + L-Cysteine -> H+ + H2S + L-Cysteate in the cytosol. L-cysteine hydrogen-sulfide-lyase (adding sulfite; L-cysteate-forming) (EC 4.4.1.10), encoded by NZ_AP017367_1_4477115_4478398.

glycine biosynthesis I
- H2O + Glycine + 5-10-Methylenetetrahydrofolate <-> L-Serine + Tetrahydrofolate in the cytosol. 5,10-Methylenetetrahydrofolate:glycine hydroxymethyltransferase (EC 2.1.2.1), encoded by NZ_AP017367_1_1341580_1342857.
- L-Serine + H4MPT -> H2O + Glycine + 5,10-Methylenetetrahydromethanopterin in the cytosol. 5,10-methylenetetrahydromethanopterin:glycine hydroxymethyltransferase (EC 2.1.2.1), encoded by NZ_AP017367_1_1341580_1342857. Closed in the default model.

CDP-4-dehydro-3,6-dideoxy-D-glucose biosynthesis
- Glucose-1-phosphate + CTP <-> PPi + CDP-glucose in the cytosol. CTP:alpha-D-glucose-1-phosphate cytidylyltransferase (EC 2.7.7.33), encoded by NZ_AP017367_1_1507378_1508148.

pyrimidine nucleobases salvage I
- PRPP + Uracil -> PPi + H+ + UMP in the cytosol. UMP:diphosphate phospho-alpha-D-ribosyltransferase (EC 2.4.2.9), encoded by NZ_AP017367_1_4246978_4247598.

anthranilate degradation III (anaerobic)
- ATP + CoA + Anthranilate -> PPi + AMP + Anthranilyl-CoA in the cytosol. Anthranilate:CoA ligase (AMP-forming) (EC 6.2.1.32), encoded by NZ_AP017367_1_2776776_2778719.
- ATP + CoA + N-Methylanthranilate -> PPi + AMP + N-Methylanthraniloyl-CoA in the cytosol. N-Methylanthranilate:CoA ligase (AMP-forming) (EC 6.2.1.32), encoded by NZ_AP017367_1_2776776_2778719.

anthranilate degradation II (aerobic)
- ATP + CoA + Anthranilate -> PPi + AMP + Anthranilyl-CoA in the cytosol. Anthranilate:CoA ligase (AMP-forming) (EC 6.2.1.32), encoded by NZ_AP017367_1_2776776_2778719.
- ATP + CoA + N-Methylanthranilate -> PPi + AMP + N-Methylanthraniloyl-CoA in the cytosol. N-Methylanthranilate:CoA ligase (AMP-forming) (EC 6.2.1.32), encoded by NZ_AP017367_1_2776776_2778719.

2-heptyl-3-hydroxy-4(1H)-quinolone biosynthesis
- ATP + CoA + Anthranilate -> PPi + AMP + Anthranilyl-CoA in the cytosol. Anthranilate:CoA ligase (AMP-forming) (EC 6.2.1.32), encoded by NZ_AP017367_1_2776776_2778719.
- ATP + CoA + N-Methylanthranilate -> PPi + AMP + N-Methylanthraniloyl-CoA in the cytosol. N-Methylanthranilate:CoA ligase (AMP-forming) (EC 6.2.1.32), encoded by NZ_AP017367_1_2776776_2778719.

aurachin RE biosynthesis
- ATP + CoA + Anthranilate -> PPi + AMP + Anthranilyl-CoA in the cytosol. Anthranilate:CoA ligase (AMP-forming) (EC 6.2.1.32), encoded by NZ_AP017367_1_2776776_2778719.
- ATP + CoA + N-Methylanthranilate -> PPi + AMP + N-Methylanthraniloyl-CoA in the cytosol. N-Methylanthranilate:CoA ligase (AMP-forming) (EC 6.2.1.32), encoded by NZ_AP017367_1_2776776_2778719.

aurachin A, B, C and D biosynthesis
- ATP + CoA + Anthranilate -> PPi + AMP + Anthranilyl-CoA in the cytosol. Anthranilate:CoA ligase (AMP-forming) (EC 6.2.1.32), encoded by NZ_AP017367_1_2776776_2778719.
- ATP + CoA + N-Methylanthranilate -> PPi + AMP + N-Methylanthraniloyl-CoA in the cytosol. N-Methylanthranilate:CoA ligase (AMP-forming) (EC 6.2.1.32), encoded by NZ_AP017367_1_2776776_2778719.

acridone alkaloid biosynthesis
- NH3 + Chorismate -> H2O + H+ + Pyruvate + Anthranilate in the cytosol. chorismate pyruvate-lyase (amino-accepting; anthranilate-forming) (EC 4.1.3.27), encoded by NZ_AP017367_1_3964487_3965068 and NZ_AP017367_1_4929096_4927561.
- L-Glutamine + Chorismate -> H+ + Pyruvate + L-Glutamate + Anthranilate in the cytosol. Chorismate pyruvate-lyase (amino-accepting) (EC 4.1.3.27), encoded by NZ_AP017367_1_3964487_3965068 and NZ_AP017367_1_4929096_4927561.

glycerol degradation II
- ATP + Glycerone -> H+ + ADP + Glycerone-phosphate in the cytosol. ATP:glycerone phosphotransferase (EC 2.7.1.29), no gene assigned.

methylglyoxal degradation III
- NAD + Glycerol <-> H+ + NADH + D-Glyceraldehyde in the cytosol. Glycerol:NAD+ oxidoreductase (EC 1.1.1.1), encoded by NZ_AP017367_1_4647411_4644808.
- NADP + Glycerol <-> H+ + NADPH + D-Glyceraldehyde in the cytosol. Glycerol:NADP+ oxidoreductase (EC 1.1.1.2), encoded by NZ_AP017367_1_4647411_4644808.

L-arabinose degradation II
- NAD + Glycerol <-> H+ + NADH + D-Glyceraldehyde in the cytosol. Glycerol:NAD+ oxidoreductase (EC 1.1.1.1), encoded by NZ_AP017367_1_4647411_4644808.
- NADP + Glycerol <-> H+ + NADPH + D-Glyceraldehyde in the cytosol. Glycerol:NADP+ oxidoreductase (EC 1.1.1.2), encoded by NZ_AP017367_1_4647411_4644808.

D-galactose degradation IV
- NAD + Glycerol <-> H+ + NADH + D-Glyceraldehyde in the cytosol. Glycerol:NAD+ oxidoreductase (EC 1.1.1.1), encoded by NZ_AP017367_1_4647411_4644808.
- NADP + Glycerol <-> H+ + NADPH + D-Glyceraldehyde in the cytosol. Glycerol:NADP+ oxidoreductase (EC 1.1.1.2), encoded by NZ_AP017367_1_4647411_4644808.

PRPP biosynthesis
- ATP + ribose-5-phosphate -> H+ + AMP + PRPP in the cytosol. ATP:D-ribose-5-phosphate diphosphotransferase (EC 2.7.6.1), encoded by NZ_AP017367_1_1271190_1272179.
- ATP + alpha-D-Ribose 5-phosphate -> H+ + AMP + PRPP in the cytosol. ATP:D-ribose-5-phosphate diphosphotransferase (EC 2.7.6.1), encoded by NZ_AP017367_1_1271190_1272179.

galactitol degradation
- ATP + D-Tagatose 6-phosphate -> H+ + ADP + D-Tagatose 1,6-biphosphate in the cytosol. ATP:D-tagatose-6-phosphate 1-phosphotransferase (EC 2.7.1.11), no gene assigned.
- D-Tagatose 1,6-biphosphate <-> Glycerone-phosphate + Glyceraldehyde3-phosphate in the cytosol. D-tagatose 1,6-bisphosphate D-glyceraldehyde-3-phosphate-lyase (glycerone-phosphate-forming) (EC 4.1.2.40), encoded by NZ_AP017367_1_730409_731248.

D-tagatose degradation
- D-Tagatose 1,6-biphosphate <-> Glycerone-phosphate + Glyceraldehyde3-phosphate in the cytosol. D-tagatose 1,6-bisphosphate D-glyceraldehyde-3-phosphate-lyase (glycerone-phosphate-forming) (EC 4.1.2.40), encoded by NZ_AP017367_1_730409_731248.

pyrimidine ribonucleosides salvage II
- H2O + Uridine <-> Uracil + D-Ribose in the cytosol. Uridine ribohydrolase (EC 3.2.2.3), encoded by NZ_AP017367_1_3448828_3447047 or NZ_AP017367_1_5054707_5053136.
- H2O + Uridine <-> Uracil + beta-D-Ribofuranose in the cytosol. Uridine ribohydrolase (EC 3.2.2.3), encoded by NZ_AP017367_1_3448828_3447047 or NZ_AP017367_1_5054707_5053136.

nitric oxide biosynthesis II (mammals)
- ATP + L-Aspartate + Citrulline -> PPi + 2 H+ + AMP + L-Argininosuccinate in the cytosol. L-Citrulline:L-aspartate ligase (AMP-forming) (EC 6.3.4.5), encoded by NZ_AP017367_1_1398239_1399429.
- L-Argininosuccinate <-> Fumarate + L-Arginine in the cytosol. 2-(Nomega-L-arginino)succinate arginine-lyase (fumarate-forming) (EC 4.3.2.1), encoded by NZ_AP017367_1_292109_293479.

canavanine biosynthesis
- ATP + L-Aspartate + Citrulline -> PPi + 2 H+ + AMP + L-Argininosuccinate in the cytosol. L-Citrulline:L-aspartate ligase (AMP-forming) (EC 6.3.4.5), encoded by NZ_AP017367_1_1398239_1399429.
- L-Argininosuccinate <-> Fumarate + L-Arginine in the cytosol. 2-(Nomega-L-arginino)succinate arginine-lyase (fumarate-forming) (EC 4.3.2.1), encoded by NZ_AP017367_1_292109_293479.

lactose degradation III
- H2O + LACT -> D-Glucose + Galactose in the cytosol. Lactose galactohydrolase (EC 3.2.1.23), encoded by NZ_AP017367_1_1322007_1323359.
- H2O + LACT -> Galactose + ALPHA-D-GLUCOSE in the cytosol. Lactose galactohydrolase (EC 3.2.1.23), encoded by NZ_AP017367_1_1322007_1323359.

pyruvate fermentation to butanol II (engineered)
- NAD + CoA + Butanal <-> H+ + NADH + Butyryl-CoA in the cytosol. butanal:NAD+ oxidoreductase (CoA-acylating) (EC 1.2.1.57), encoded by NZ_AP017367_1_4647429_4644829.
- NADP + CoA + Butanal <-> H+ + NADPH + Butyryl-CoA in the cytosol. butanal:NADP+ oxidoreductase (CoA-acylating) (EC 1.2.1.57), encoded by NZ_AP017367_1_4647429_4644829.

cannabinoid biosynthesis
- ATP + CoA + Butyrate -> PPi + H+ + AMP + Butyryl-CoA in the cytosol. Butanoate:CoA ligase (AMP-forming) (EC 6.2.1.2, 6.2.1.3), encoded by NZ_AP017367_1_2399742_2401505.

4-oxopentanoate degradation
- ATP + CoA + Butyrate -> PPi + H+ + AMP + Butyryl-CoA in the cytosol. Butanoate:CoA ligase (AMP-forming) (EC 6.2.1.2, 6.2.1.3), encoded by NZ_AP017367_1_2399742_2401505.

2-methyl-branched fatty acid beta-oxidation
- ATP + CoA + Butyrate -> PPi + H+ + AMP + Butyryl-CoA in the cytosol. Butanoate:CoA ligase (AMP-forming) (EC 6.2.1.2, 6.2.1.3), encoded by NZ_AP017367_1_2399742_2401505.

valproate beta-oxidation
- ATP + CoA + Butyrate -> PPi + H+ + AMP + Butyryl-CoA in the cytosol. Butanoate:CoA ligase (AMP-forming) (EC 6.2.1.2, 6.2.1.3), encoded by NZ_AP017367_1_2399742_2401505.

formate assimilation into 5,10-methylenetetrahydrofolate
- NADP + 5-10-Methylenetetrahydrofolate <-> NADPH + 5-10-Methenyltetrahydrofolate in the cytosol. 5,10-methylenetetrahydrofolate:NADP+ oxidoreductase (EC 1.5.1.5), encoded by NZ_AP017367_1_1611713_1612558.
- H2O + 5-10-Methenyltetrahydrofolate <-> H+ + 10-Formyltetrahydrofolate in the cytosol. 5,10-Methenyltetrahydrofolate 5-hydrolase(decyclizing) (EC 3.5.4.9), encoded by NZ_AP017367_1_1611713_1612558.

aldoxime degradation
- H2O + Nicotinamide -> NH3 + Niacin in the cytosol. Nicotinamide amidohydrolase (EC 3.5.1.19), encoded by NZ_AP017367_1_4906422_4904968.

ceramide de novo biosynthesis
- H+ + L-Serine + Palmitoyl-CoA -> CO2 + CoA + 3-Dehydrosphinganine in the cytosol. Palmitoyl-CoA:L-serine C-palmitoyltransferase (decarboxylating) (EC 2.3.1.50), encoded by NZ_AP017367_1_2702679_2703722 or NZ_AP017367_1_4538537_4539604.

sphingolipid biosynthesis (plants)
- H+ + L-Serine + Palmitoyl-CoA -> CO2 + CoA + 3-Dehydrosphinganine in the cytosol. Palmitoyl-CoA:L-serine C-palmitoyltransferase (decarboxylating) (EC 2.3.1.50), encoded by NZ_AP017367_1_2702679_2703722 or NZ_AP017367_1_4538537_4539604.

sphingolipid biosynthesis (yeast)
- H+ + L-Serine + Palmitoyl-CoA -> CO2 + CoA + 3-Dehydrosphinganine in the cytosol. Palmitoyl-CoA:L-serine C-palmitoyltransferase (decarboxylating) (EC 2.3.1.50), encoded by NZ_AP017367_1_2702679_2703722 or NZ_AP017367_1_4538537_4539604.

4-hydroxymandelate degradation
- H2O + NAD + p-Hydroxybenzaldehyde <-> 2 H+ + NADH + 4-Hydroxybenzoate in the cytosol. 4-hydroxybenzaldehyde:NAD+ oxidoreductase (EC 1.2.1.28), encoded by NZ_AP017367_1_2937647_2939080 or NZ_AP017367_1_3377048_3378463 or NZ_AP017367_1_3406046_3404757 or NZ_AP017367_1_834829_833447.
- H2O + NAD + 3-Hydroxybenzaldehyde <-> 2 H+ + NADH + 3-Hydroxybenzoate in the cytosol. 3-hydroxybenzaldehyde:NAD+ oxidoreductase (EC 1.2.1.28), encoded by NZ_AP017367_1_2937647_2939080 or NZ_AP017367_1_3377048_3378463 or NZ_AP017367_1_3406046_3404757 or NZ_AP017367_1_834829_833447.

4-hydroxybenzoate biosynthesis IV (plants)
- H2O + NAD + p-Hydroxybenzaldehyde <-> 2 H+ + NADH + 4-Hydroxybenzoate in the cytosol. 4-hydroxybenzaldehyde:NAD+ oxidoreductase (EC 1.2.1.28), encoded by NZ_AP017367_1_2937647_2939080 or NZ_AP017367_1_3377048_3378463 or NZ_AP017367_1_3406046_3404757 or NZ_AP017367_1_834829_833447.
- H2O + NAD + 3-Hydroxybenzaldehyde <-> 2 H+ + NADH + 3-Hydroxybenzoate in the cytosol. 3-hydroxybenzaldehyde:NAD+ oxidoreductase (EC 1.2.1.28), encoded by NZ_AP017367_1_2937647_2939080 or NZ_AP017367_1_3377048_3378463 or NZ_AP017367_1_3406046_3404757 or NZ_AP017367_1_834829_833447.

UDP-alpha-D-galacturonate biosynthesis I (from UDP-D-glucuronate)
- UDPglucuronate <-> UDPgalacturonate in the cytosol. UDPglucuronate 4-epimerase (EC 5.1.3.6), encoded by NZ_AP017367_1_859910_858981.

L-ascorbate biosynthesis V (euglena, D-galacturonate pathway)
- UDPglucuronate <-> UDPgalacturonate in the cytosol. UDPglucuronate 4-epimerase (EC 5.1.3.6), encoded by NZ_AP017367_1_859910_858981.

L-citrulline degradation
- Carbamoylphosphate + Ornithine -> Phosphate + H+ + Citrulline in the cytosol. Carbamoyl-phosphate:L-ornithine carbamoyltransferase (EC 2.1.3.3), no gene assigned.

L-ornithine degradation II (Stickland reaction)
- Carbamoylphosphate + Ornithine -> Phosphate + H+ + Citrulline in the cytosol. Carbamoyl-phosphate:L-ornithine carbamoyltransferase (EC 2.1.3.3), no gene assigned.

ARGDEGRAD-PWY2
- Carbamoylphosphate + Ornithine -> Phosphate + H+ + Citrulline in the cytosol. Carbamoyl-phosphate:L-ornithine carbamoyltransferase (EC 2.1.3.3), no gene assigned.

S-methyl-5'-thioadenosine degradation II
- Phosphate + 5-Methylthioadenosine <-> Adenine + methylthioribose-1-phosphate in the cytosol. S-methyl-5'-thioadenosine:phosphate S-methyl-5-thio-alpha-D-ribosyl-transferase (EC 2.4.2.28), encoded by NZ_AP017367_1_1898637_1899503 or NZ_AP017367_1_4641049_4640192.
- Phosphate + 5'-Deoxyadenosine -> Adenine + 5-Deoxyribose-1-phosphate in the cytosol. 5-deoxyadenosine phosphorylase (EC 2.4.2.28), encoded by NZ_AP017367_1_1898637_1899503 or NZ_AP017367_1_4641049_4640192.

aminopropanol phosphate biosynthesis II
- NAD + L-Threonine -> H+ + NADH + L-2-Amino-acetoacetate in the cytosol. L-Threonine:NAD+ oxidoreductase (EC 1.1.1.103), encoded by NZ_AP017367_1_4647429_4644829.

L-threonine degradation II
- NAD + L-Threonine -> H+ + NADH + L-2-Amino-acetoacetate in the cytosol. L-Threonine:NAD+ oxidoreductase (EC 1.1.1.103), encoded by NZ_AP017367_1_4647429_4644829.

UDP-beta-L-arabinose biosynthesis I (from UDP-alpha-D-xylose)
- UDP-L-arabinose <-> UDP-xylose in the cytosol. UDP-L-arabinose 4-epimerase (EC 5.1.3.5), encoded by NZ_AP017367_1_220727_221695.

L-serine biosynthesis I
- 3-Phosphoglycerate + NAD <-> H+ + NADH + 3-Phosphonooxypyruvate in the cytosol. 3-Phospho-D-glycerate:NAD+ 2-oxidoreductase (EC 1.1.1.95), encoded by NZ_AP017367_1_3996775_3995195.

Rapoport-Luebering glycolytic shunt
- H2O + DPG -> Phosphate + 2 H+ + 3-Phosphoglycerate in the cytosol. 2,3-bisphospho-D-glycerate 2-phosphohydrolase (EC 5.4.2.11, 3.1.3.13), encoded by NZ_AP017367_1_5404072_5403413.
- 2-Phospho-D-glycerate <-> 3-Phosphoglycerate in the cytosol. 2-Phospho-D-glycerate 2,3-phosphomutase (EC 5.4.2.12), encoded by NZ_AP017367_1_1991916_1990384 or NZ_AP017367_1_5404072_5403413.

L-arabinose degradation I
- ATP + D-Ribulose -> H+ + ADP + D-Ribulose5-phosphate in the cytosol. ATP:D-ribulose 5-phosphotransferase (EC 2.7.1.47), encoded by NZ_AP017367_1_639768_641012.

D-arabinose degradation II
- ATP + D-Ribulose -> H+ + ADP + D-Ribulose5-phosphate in the cytosol. ATP:D-ribulose 5-phosphotransferase (EC 2.7.1.47), encoded by NZ_AP017367_1_639768_641012.

ribitol degradation
- ATP + D-Ribulose -> H+ + ADP + D-Ribulose5-phosphate in the cytosol. ATP:D-ribulose 5-phosphotransferase (EC 2.7.1.47), encoded by NZ_AP017367_1_639768_641012.

succinoglycan biosynthesis
- UDP-galactose + Undecaprenylphosphate <-> UMP + alpha-D-Galactosyl-diphosphoundecaprenol in the cytosol. UDP galactose:undecaprenyl-phosphate galactose phosphotransferase (EC 2.7.8.6), encoded by NZ_AP017367_1_5019514_5018420.

Salmonella enterica serotype O:4 O antigen biosynthesis (group B1)
- UDP-galactose + Undecaprenylphosphate <-> UMP + alpha-D-Galactosyl-diphosphoundecaprenol in the cytosol. UDP galactose:undecaprenyl-phosphate galactose phosphotransferase (EC 2.7.8.6), encoded by NZ_AP017367_1_5019514_5018420.

Salmonella enterica serotype O:8 O antigen biosynthesis
- UDP-galactose + Undecaprenylphosphate <-> UMP + alpha-D-Galactosyl-diphosphoundecaprenol in the cytosol. UDP galactose:undecaprenyl-phosphate galactose phosphotransferase (EC 2.7.8.6), encoded by NZ_AP017367_1_5019514_5018420.

Salmonella enterica serotype O:9 O antigen biosynthesis
- UDP-galactose + Undecaprenylphosphate <-> UMP + alpha-D-Galactosyl-diphosphoundecaprenol in the cytosol. UDP galactose:undecaprenyl-phosphate galactose phosphotransferase (EC 2.7.8.6), encoded by NZ_AP017367_1_5019514_5018420.

Salmonella enterica serotype O:3,10 O antigen biosynthesis
- UDP-galactose + Undecaprenylphosphate <-> UMP + alpha-D-Galactosyl-diphosphoundecaprenol in the cytosol. UDP galactose:undecaprenyl-phosphate galactose phosphotransferase (EC 2.7.8.6), encoded by NZ_AP017367_1_5019514_5018420.

Salmonella enterica serotype O:9,46 O antigen biosynthesis
- UDP-galactose + Undecaprenylphosphate <-> UMP + alpha-D-Galactosyl-diphosphoundecaprenol in the cytosol. UDP galactose:undecaprenyl-phosphate galactose phosphotransferase (EC 2.7.8.6), encoded by NZ_AP017367_1_5019514_5018420.

Salmonella enterica serotype O:2 O antigen biosynthesis
- UDP-galactose + Undecaprenylphosphate <-> UMP + alpha-D-Galactosyl-diphosphoundecaprenol in the cytosol. UDP galactose:undecaprenyl-phosphate galactose phosphotransferase (EC 2.7.8.6), encoded by NZ_AP017367_1_5019514_5018420.

Salmonella enterica serotype O:9,46,27 O antigen biosynthesis
- UDP-galactose + Undecaprenylphosphate <-> UMP + alpha-D-Galactosyl-diphosphoundecaprenol in the cytosol. UDP galactose:undecaprenyl-phosphate galactose phosphotransferase (EC 2.7.8.6), encoded by NZ_AP017367_1_5019514_5018420.

Porphyromonas gingivalis O-LPS antigen biosynthesis
- UDP-galactose + Undecaprenylphosphate <-> UMP + alpha-D-Galactosyl-diphosphoundecaprenol in the cytosol. UDP galactose:undecaprenyl-phosphate galactose phosphotransferase (EC 2.7.8.6), encoded by NZ_AP017367_1_5019514_5018420.

methylamine degradation II
- ATP + L-Glutamate + Methanamine -> Phosphate + H+ + ADP + N5-Methyl-L-glutamine in the cytosol. L-Glutamate:methylamine ligase (ADP-forming) (EC 6.3.4.12), encoded by NZ_AP017367_1_4057495_4058580 or NZ_AP017367_1_630451_631698.

D-arabitol degradation
- ATP + D-Lyxulose -> H+ + ADP + D-Xylulose5-phosphate in the cytosol. ATP:D-xylulose 5-phosphotransferase (EC 2.7.1.17), encoded by NZ_AP017367_1_2121586_2122833.

xylitol degradation
- ATP + D-Lyxulose -> H+ + ADP + D-Xylulose5-phosphate in the cytosol. ATP:D-xylulose 5-phosphotransferase (EC 2.7.1.17), encoded by NZ_AP017367_1_2121586_2122833.

D-xylose degradation I
- ATP + D-Lyxulose -> H+ + ADP + D-Xylulose5-phosphate in the cytosol. ATP:D-xylulose 5-phosphotransferase (EC 2.7.1.17), encoded by NZ_AP017367_1_2121586_2122833.

L-histidine degradation III
- H2O + 5-10-Methenyltetrahydrofolate <-> H+ + 10-Formyltetrahydrofolate in the cytosol. 5,10-Methenyltetrahydrofolate 5-hydrolase(decyclizing) (EC 3.5.4.9), encoded by NZ_AP017367_1_1611713_1612558.

tetrahydrofolate salvage from 5,10-methenyltetrahydrofolate
- H2O + 5-10-Methenyltetrahydrofolate <-> H+ + 10-Formyltetrahydrofolate in the cytosol. 5,10-Methenyltetrahydrofolate 5-hydrolase(decyclizing) (EC 3.5.4.9), encoded by NZ_AP017367_1_1611713_1612558.
- 10-Formyltetrahydrofolate + GAR <-> H+ + Tetrahydrofolate + N-Formyl-GAR in the cytosol. 10-Formyltetrahydrofolate:5'-phosphoribosylglycinamide formyltransferase (EC 2.1.2.2), no gene assigned.

geranyl diphosphate biosynthesis
- Isopentenyldiphosphate + DMAPP <-> PPi + H+ + Geranyldiphosphate in the cytosol. Dimethylallyl-diphosphate:isopentenyl-diphosphate (EC 2.5.1.1), encoded by NZ_AP017367_1_1612841_1613728.

trans, trans-farnesyl diphosphate biosynthesis
- Isopentenyldiphosphate + DMAPP <-> PPi + H+ + Geranyldiphosphate in the cytosol. Dimethylallyl-diphosphate:isopentenyl-diphosphate (EC 2.5.1.1), encoded by NZ_AP017367_1_1612841_1613728.
- Isopentenyldiphosphate + Geranyldiphosphate -> PPi + H+ + Farnesyldiphosphate in the cytosol. Geranyl-diphosphate:isopentenyl-diphosphate geranyltrans-transferase (EC 2.5.1.10), encoded by NZ_AP017367_1_1612841_1613728.

(3S)-linalool biosynthesis
- Isopentenyldiphosphate + DMAPP <-> PPi + H+ + Geranyldiphosphate in the cytosol. Dimethylallyl-diphosphate:isopentenyl-diphosphate (EC 2.5.1.1), encoded by NZ_AP017367_1_1612841_1613728.

linalool biosynthesis I
- Isopentenyldiphosphate + DMAPP <-> PPi + H+ + Geranyldiphosphate in the cytosol. Dimethylallyl-diphosphate:isopentenyl-diphosphate (EC 2.5.1.1), encoded by NZ_AP017367_1_1612841_1613728.

ipsdienol biosynthesis
- Isopentenyldiphosphate + DMAPP <-> PPi + H+ + Geranyldiphosphate in the cytosol. Dimethylallyl-diphosphate:isopentenyl-diphosphate (EC 2.5.1.1), encoded by NZ_AP017367_1_1612841_1613728.

viridicatumtoxin biosynthesis
- Isopentenyldiphosphate + DMAPP <-> PPi + H+ + Geranyldiphosphate in the cytosol. Dimethylallyl-diphosphate:isopentenyl-diphosphate (EC 2.5.1.1), encoded by NZ_AP017367_1_1612841_1613728.

(3R)-linalool biosynthesis
- Isopentenyldiphosphate + DMAPP <-> PPi + H+ + Geranyldiphosphate in the cytosol. Dimethylallyl-diphosphate:isopentenyl-diphosphate (EC 2.5.1.1), encoded by NZ_AP017367_1_1612841_1613728.

L-glutamate degradation IX (via 4-aminobutanoate)
- H+ + L-Cysteate -> CO2 + Taurine in the cytosol. 3-Sulfo-L-alanine carboxy-lyase (taurine-forming) (EC 4.1.1.29), encoded by NZ_AP017367_1_2358988_2357783.

taurine degradation III
- 2-Oxoglutarate + Taurine -> L-Glutamate + Sulfoacetaldehyde in the cytosol. Taurine:2-oxoglutarate aminotransferase (EC 2.6.1.55), encoded by NZ_AP017367_1_4393671_4392385.

bacilysin biosynthesis
- Chorismate -> Prephenate in the cytosol. Chorismate pyruvatemutase (EC 5.4.99.5), encoded by NZ_AP017367_1_3978707_3977406.

4-aminobenzoate biosynthesis
- L-Glutamine + Chorismate <-> L-Glutamate + ADC in the cytosol. chorismate:L-glutamine aminotransferase (EC 2.6.1.85, 6.3.5.8), encoded by NZ_AP017367_1_3964487_3965068 and (NZ_AP017367_1_4929096_4927561 or NZ_AP017367_1_4994466_4992703).
- ADC -> H+ + Pyruvate + ABEE in the cytosol. 4-amino-4-deoxychorismate pyruvate-lyase (EC 4.1.3.38), encoded by NZ_AP017367_1_4994466_4992703.

chloramphenicol biosynthesis
- L-Glutamine + Chorismate <-> L-Glutamate + ADC in the cytosol. chorismate:L-glutamine aminotransferase (EC 2.6.1.85, 6.3.5.8), encoded by NZ_AP017367_1_3964487_3965068 and (NZ_AP017367_1_4929096_4927561 or NZ_AP017367_1_4994466_4992703).

2,3-dihydroxybenzoate biosynthesis
- Chorismate <-> Isochorismate in the cytosol. Chorismate hydroxymutase (EC 5.4.4.2), encoded by NZ_AP017367_1_3978707_3977406.

salicylate biosynthesis I
- Chorismate <-> Isochorismate in the cytosol. Chorismate hydroxymutase (EC 5.4.4.2), encoded by NZ_AP017367_1_3978707_3977406.

salicylate biosynthesis II
- Chorismate <-> Isochorismate in the cytosol. Chorismate hydroxymutase (EC 5.4.4.2), encoded by NZ_AP017367_1_3978707_3977406.

L-carnitine biosynthesis
- H2O + NAD + D-Lactaldehyde -> 2 H+ + NADH + D-Lactate in the cytosol. (R)-Lactaldehyde:NAD+ 2-oxidoreductase (EC 1.2.1.47), encoded by NZ_AP017367_1_1610186_1608744 or NZ_AP017367_1_3377036_3378457 or NZ_AP017367_1_3406301_3404772 or NZ_AP017367_1_834829_833447.
- H2O + NAD + 4-Trimethylammoniobutanal <-> 2 H+ + NADH + gamma-butyrobetaine in the cytosol. 4-Trimethylammoniobutanal:NAD+ 1-oxidoreductase (EC 1.2.1.47), encoded by NZ_AP017367_1_1610186_1608744 or NZ_AP017367_1_2937653_2939086 or NZ_AP017367_1_3377036_3378457 or NZ_AP017367_1_3406301_3404772 or NZ_AP017367_1_834829_833447.

3-dehydroquinate biosynthesis I
- H2O + Phosphoenolpyruvate + D-Erythrose4-phosphate -> Phosphate + DAHP in the cytosol. Phosphoenolpyruvate:D-erythrose-4-phosphate C-(1-carboxyvinyl)transferase (phosphate hydrolysing, 2-carboxy-2-oxoethyl-forming) (EC 2.5.1.54, 4.1.2.15), encoded by NZ_AP017367_1_1465390_1466160 or NZ_AP017367_1_2974781_2973759.
- DAHP -> Phosphate + 5-Dehydroquinate in the cytosol. 2-Dehydro-3-deoxy-D-arabino-heptonate 7-phosphate phosphate-lyase (cyclyzing) (EC 4.2.3.4, 4.6.1.3), encoded by NZ_AP017367_1_163376_162357.

phenylpropanoid biosynthesis
- S-Adenosyl-L-methionine + Caffeoyl-CoA <-> H+ + S-Adenosyl-homocysteine + Feruloyl-CoA in the cytosol. S-Adenosyl-L-methionine:caffeoyl-CoA 3-O-methyltransferase (EC 2.1.1.104), encoded by NZ_AP017367_1_202061_202708.
- S-Adenosyl-L-methionine + 5-Hydroxyferuloyl-CoA <-> 2 H+ + S-Adenosyl-homocysteine + Sinapoyl-CoA in the cytosol. S-adenosyl-L-methionine:caffeoyl-CoA 3-O-methyltransferase (EC 2.1.1.104), encoded by NZ_AP017367_1_202061_202708.

chlorogenic acid biosynthesis I
- S-Adenosyl-L-methionine + Caffeoyl-CoA <-> H+ + S-Adenosyl-homocysteine + Feruloyl-CoA in the cytosol. S-Adenosyl-L-methionine:caffeoyl-CoA 3-O-methyltransferase (EC 2.1.1.104), encoded by NZ_AP017367_1_202061_202708.
- S-Adenosyl-L-methionine + 5-Hydroxyferuloyl-CoA <-> 2 H+ + S-Adenosyl-homocysteine + Sinapoyl-CoA in the cytosol. S-adenosyl-L-methionine:caffeoyl-CoA 3-O-methyltransferase (EC 2.1.1.104), encoded by NZ_AP017367_1_202061_202708.

curcuminoid biosynthesis
- S-Adenosyl-L-methionine + Caffeoyl-CoA <-> H+ + S-Adenosyl-homocysteine + Feruloyl-CoA in the cytosol. S-Adenosyl-L-methionine:caffeoyl-CoA 3-O-methyltransferase (EC 2.1.1.104), encoded by NZ_AP017367_1_202061_202708.
- S-Adenosyl-L-methionine + 5-Hydroxyferuloyl-CoA <-> 2 H+ + S-Adenosyl-homocysteine + Sinapoyl-CoA in the cytosol. S-adenosyl-L-methionine:caffeoyl-CoA 3-O-methyltransferase (EC 2.1.1.104), encoded by NZ_AP017367_1_202061_202708.

scopoletin biosynthesis
- S-Adenosyl-L-methionine + Caffeoyl-CoA <-> H+ + S-Adenosyl-homocysteine + Feruloyl-CoA in the cytosol. S-Adenosyl-L-methionine:caffeoyl-CoA 3-O-methyltransferase (EC 2.1.1.104), encoded by NZ_AP017367_1_202061_202708.
- S-Adenosyl-L-methionine + 5-Hydroxyferuloyl-CoA <-> 2 H+ + S-Adenosyl-homocysteine + Sinapoyl-CoA in the cytosol. S-adenosyl-L-methionine:caffeoyl-CoA 3-O-methyltransferase (EC 2.1.1.104), encoded by NZ_AP017367_1_202061_202708.

coumarins biosynthesis (engineered)
- S-Adenosyl-L-methionine + Caffeoyl-CoA <-> H+ + S-Adenosyl-homocysteine + Feruloyl-CoA in the cytosol. S-Adenosyl-L-methionine:caffeoyl-CoA 3-O-methyltransferase (EC 2.1.1.104), encoded by NZ_AP017367_1_202061_202708.
- S-Adenosyl-L-methionine + 5-Hydroxyferuloyl-CoA <-> 2 H+ + S-Adenosyl-homocysteine + Sinapoyl-CoA in the cytosol. S-adenosyl-L-methionine:caffeoyl-CoA 3-O-methyltransferase (EC 2.1.1.104), encoded by NZ_AP017367_1_202061_202708.

phenylpropanoids methylation (ice plant)
- S-Adenosyl-L-methionine + Caffeoyl-CoA <-> H+ + S-Adenosyl-homocysteine + Feruloyl-CoA in the cytosol. S-Adenosyl-L-methionine:caffeoyl-CoA 3-O-methyltransferase (EC 2.1.1.104), encoded by NZ_AP017367_1_202061_202708.
- S-Adenosyl-L-methionine + 5-Hydroxyferuloyl-CoA <-> 2 H+ + S-Adenosyl-homocysteine + Sinapoyl-CoA in the cytosol. S-adenosyl-L-methionine:caffeoyl-CoA 3-O-methyltransferase (EC 2.1.1.104), encoded by NZ_AP017367_1_202061_202708.

avenanthramide biosynthesis
- S-Adenosyl-L-methionine + Caffeoyl-CoA <-> H+ + S-Adenosyl-homocysteine + Feruloyl-CoA in the cytosol. S-Adenosyl-L-methionine:caffeoyl-CoA 3-O-methyltransferase (EC 2.1.1.104), encoded by NZ_AP017367_1_202061_202708.
- S-Adenosyl-L-methionine + 5-Hydroxyferuloyl-CoA <-> 2 H+ + S-Adenosyl-homocysteine + Sinapoyl-CoA in the cytosol. S-adenosyl-L-methionine:caffeoyl-CoA 3-O-methyltransferase (EC 2.1.1.104), encoded by NZ_AP017367_1_202061_202708.

L-arginine degradation XI
- H2O + 4-Guanidinobutanoate -> Urea + GABA in the cytosol. 4-Guanidinobutanoate amidinohydrolase (EC 3.5.3.7), encoded by NZ_AP017367_1_5471301_5470387.

L-arginine degradation XII
- H2O + 4-Guanidinobutanoate -> Urea + GABA in the cytosol. 4-Guanidinobutanoate amidinohydrolase (EC 3.5.3.7), encoded by NZ_AP017367_1_5471301_5470387.
- H+ + 2-Oxo-5-guanidinopentanoate -> CO2 + 4-Guanidinobutanal in the cytosol. 2-oxo-5-Guanidinopentanoate carboxy-lyase (EC 4.1.1.75), no gene assigned.

methyl phomopsenoate biosynthesis
- Isopentenyldiphosphate + Geranyldiphosphate -> PPi + H+ + Farnesyldiphosphate in the cytosol. Geranyl-diphosphate:isopentenyl-diphosphate geranyltrans-transferase (EC 2.5.1.10), encoded by NZ_AP017367_1_1612841_1613728.
- Farnesyldiphosphate + Isopentenyldiphosphate -> PPi + H+ + Geranylgeranyl diphosphate in the cytosol. trans,trans-Farnesyl-diphosphate:isopentenyl-diphosphate farnesyltranstransferase (EC 2.5.1.29), encoded by NZ_AP017367_1_1612841_1613728.

Entner-Doudoroff shunt
- 6-Phospho-D-gluconate -> H2O + 2-Keto-3-deoxy-6-phosphogluconate in the cytosol. 6-Phospho-D-gluconate hydro-lyase(2-dehydro-3-deoxy-6-phospho-D-gluconate-forming) (EC 4.2.1.12), encoded by NZ_AP017367_1_753655_751985.
- 6-Phospho-D-gluconate -> H2O + 2-Dehydro-3-deoxy-D-galactonate 6-phosphate in the cytosol. 6-Phospho-D-gluconate hydro-lyase(2-dehydro-3-deoxy-6-phospho-D-gluconate-forming) (EC 4.2.1.12), encoded by NZ_AP017367_1_753655_751985.

geranylgeranyl diphosphate biosynthesis
- Farnesyldiphosphate + Isopentenyldiphosphate -> PPi + H+ + Geranylgeranyl diphosphate in the cytosol. trans,trans-Farnesyl-diphosphate:isopentenyl-diphosphate farnesyltranstransferase (EC 2.5.1.29), encoded by NZ_AP017367_1_1612841_1613728.

fusicoccin A biosynthesis
- Farnesyldiphosphate + Isopentenyldiphosphate -> PPi + H+ + Geranylgeranyl diphosphate in the cytosol. trans,trans-Farnesyl-diphosphate:isopentenyl-diphosphate farnesyltranstransferase (EC 2.5.1.29), encoded by NZ_AP017367_1_1612841_1613728.

plaunotol biosynthesis
- Farnesyldiphosphate + Isopentenyldiphosphate -> PPi + H+ + Geranylgeranyl diphosphate in the cytosol. trans,trans-Farnesyl-diphosphate:isopentenyl-diphosphate farnesyltranstransferase (EC 2.5.1.29), encoded by NZ_AP017367_1_1612841_1613728.

paspaline biosynthesis
- Farnesyldiphosphate + Isopentenyldiphosphate -> PPi + H+ + Geranylgeranyl diphosphate in the cytosol. trans,trans-Farnesyl-diphosphate:isopentenyl-diphosphate farnesyltranstransferase (EC 2.5.1.29), encoded by NZ_AP017367_1_1612841_1613728.

brassicicene C biosynthesis
- Farnesyldiphosphate + Isopentenyldiphosphate -> PPi + H+ + Geranylgeranyl diphosphate in the cytosol. trans,trans-Farnesyl-diphosphate:isopentenyl-diphosphate farnesyltranstransferase (EC 2.5.1.29), encoded by NZ_AP017367_1_1612841_1613728.

ophiobolin F biosynthesis
- Farnesyldiphosphate + Isopentenyldiphosphate -> PPi + H+ + Geranylgeranyl diphosphate in the cytosol. trans,trans-Farnesyl-diphosphate:isopentenyl-diphosphate farnesyltranstransferase (EC 2.5.1.29), encoded by NZ_AP017367_1_1612841_1613728.

phytyl diphosphate biosynthesis
- 3 H+ + 3 NADPH + Geranylgeranyl diphosphate -> 3 NADP + Phytyl diphosphate in the cytosol. geranylgeranyl reductase (EC 1.3.1.83), encoded by NZ_AP017367_1_5169485_5168307.

N-acetylneuraminate and N-acetylmannosamine degradation I
- N-Acetyl-D-glucosamine 6-phosphate <-> N-Acetylmannosamine 6-phosphate in the cytosol. N-Acetyl-D-glucosamine 6-phosphate 2-epimerase (EC 5.1.3.9), encoded by NZ_AP017367_1_1681265_1680606.
- N-Acyl-D-mannosamine 6-phosphate <-> N-Acyl-D-glucosamine 6-phosphate in the cytosol. N-Acyl-D-glucosamine 6-phosphate 2-epimerase (EC 5.1.3.9), encoded by NZ_AP017367_1_1681265_1680606.

rutin degradation
- H+ + O2 + Quercetin <-> CO + 2-Protocatechoylphloroglucinolcarboxylate in the cytosol. quercetin:oxygen 2,3-oxidoreductase (decyclizing) (EC 1.13.11.24), encoded by NZ_AP017367_1_4874732_4875427.

L-lysine degradation III
- 2-Oxoglutarate + 5-Aminopentanoate <-> L-Glutamate + 5-Oxopentanoate in the cytosol. 5-Aminopentanoate:2-oxoglutarate aminotransferase (EC 2.6.1.48), encoded by NZ_AP017367_1_4855117_4853894.
- H2O + NAD + 5-Oxopentanoate <-> 2 H+ + NADH + Glutarate in the cytosol. glutarate-semialdehyde:NAD+ oxidoreductase (EC 1.2.1.20), encoded by NZ_AP017367_1_1610147_1608759 or NZ_AP017367_1_2937659_2939098 or NZ_AP017367_1_3377045_3378466 or NZ_AP017367_1_3406301_3404772 or NZ_AP017367_1_834856_833459.

L-lysine degradation IV
- 2-Oxoglutarate + 5-Aminopentanoate <-> L-Glutamate + 5-Oxopentanoate in the cytosol. 5-Aminopentanoate:2-oxoglutarate aminotransferase (EC 2.6.1.48), encoded by NZ_AP017367_1_4855117_4853894.
- H2O + NAD + 5-Oxopentanoate <-> 2 H+ + NADH + Glutarate in the cytosol. glutarate-semialdehyde:NAD+ oxidoreductase (EC 1.2.1.20), encoded by NZ_AP017367_1_1610147_1608759 or NZ_AP017367_1_2937659_2939098 or NZ_AP017367_1_3377045_3378466 or NZ_AP017367_1_3406301_3404772 or NZ_AP017367_1_834856_833459.

dTDP-D-forosamine biosynthesis
- Glucose-1-phosphate + TTP <-> PPi + dTDPglucose in the cytosol. dTTP:alpha-D-glucose-1-phosphate thymidylyltransferase (EC 2.7.7.24), encoded by NZ_AP017367_1_1483647_1484717 or NZ_AP017367_1_4778615_4779688.
- dTDPglucose -> H2O + dTDP-4-oxo-6-deoxy-D-glucose in the cytosol. dTDPglucose 4,6-hydro-lyase (EC 4.2.1.46), encoded by NZ_AP017367_1_1484869_1485894 or NZ_AP017367_1_4779820_4780836.

dTDP-D-desosamine biosynthesis
- Glucose-1-phosphate + TTP <-> PPi + dTDPglucose in the cytosol. dTTP:alpha-D-glucose-1-phosphate thymidylyltransferase (EC 2.7.7.24), encoded by NZ_AP017367_1_1483647_1484717 or NZ_AP017367_1_4778615_4779688.
- dTDPglucose -> H2O + dTDP-4-oxo-6-deoxy-D-glucose in the cytosol. dTDPglucose 4,6-hydro-lyase (EC 4.2.1.46), encoded by NZ_AP017367_1_1484869_1485894 or NZ_AP017367_1_4779820_4780836.

dTDP-3-acetamido-alpha-D-fucose biosynthesis
- Glucose-1-phosphate + TTP <-> PPi + dTDPglucose in the cytosol. dTTP:alpha-D-glucose-1-phosphate thymidylyltransferase (EC 2.7.7.24), encoded by NZ_AP017367_1_1483647_1484717 or NZ_AP017367_1_4778615_4779688.
- dTDPglucose -> H2O + dTDP-4-oxo-6-deoxy-D-glucose in the cytosol. dTDPglucose 4,6-hydro-lyase (EC 4.2.1.46), encoded by NZ_AP017367_1_1484869_1485894 or NZ_AP017367_1_4779820_4780836.

dTDP-D-olivose, dTDP-D-oliose and dTDP-D-mycarose biosynthesis
- Glucose-1-phosphate + TTP <-> PPi + dTDPglucose in the cytosol. dTTP:alpha-D-glucose-1-phosphate thymidylyltransferase (EC 2.7.7.24), encoded by NZ_AP017367_1_1483647_1484717 or NZ_AP017367_1_4778615_4779688.
- dTDPglucose -> H2O + dTDP-4-oxo-6-deoxy-D-glucose in the cytosol. dTDPglucose 4,6-hydro-lyase (EC 4.2.1.46), encoded by NZ_AP017367_1_1484869_1485894 or NZ_AP017367_1_4779820_4780836.

dTDP-L-olivose biosynthesis
- Glucose-1-phosphate + TTP <-> PPi + dTDPglucose in the cytosol. dTTP:alpha-D-glucose-1-phosphate thymidylyltransferase (EC 2.7.7.24), encoded by NZ_AP017367_1_1483647_1484717 or NZ_AP017367_1_4778615_4779688.
- dTDPglucose -> H2O + dTDP-4-oxo-6-deoxy-D-glucose in the cytosol. dTDPglucose 4,6-hydro-lyase (EC 4.2.1.46), encoded by NZ_AP017367_1_1484869_1485894 or NZ_AP017367_1_4779820_4780836.

dTDP-L-mycarose biosynthesis
- Glucose-1-phosphate + TTP <-> PPi + dTDPglucose in the cytosol. dTTP:alpha-D-glucose-1-phosphate thymidylyltransferase (EC 2.7.7.24), encoded by NZ_AP017367_1_1483647_1484717 or NZ_AP017367_1_4778615_4779688.
- dTDPglucose -> H2O + dTDP-4-oxo-6-deoxy-D-glucose in the cytosol. dTDPglucose 4,6-hydro-lyase (EC 4.2.1.46), encoded by NZ_AP017367_1_1484869_1485894 or NZ_AP017367_1_4779820_4780836.

dTDP-L-megosamine biosynthesis
- Glucose-1-phosphate + TTP <-> PPi + dTDPglucose in the cytosol. dTTP:alpha-D-glucose-1-phosphate thymidylyltransferase (EC 2.7.7.24), encoded by NZ_AP017367_1_1483647_1484717 or NZ_AP017367_1_4778615_4779688.
- dTDPglucose -> H2O + dTDP-4-oxo-6-deoxy-D-glucose in the cytosol. dTDPglucose 4,6-hydro-lyase (EC 4.2.1.46), encoded by NZ_AP017367_1_1484869_1485894 or NZ_AP017367_1_4779820_4780836.